AGORA2 Salmonella enterica subsp enterica serovar Enteritidis str SARB17: O-glycan degradation
Organism: Salmonella enterica subsp enterica serovar Enteritidis str SARB17
4 reactions and 2 genes.

1. GD1b synthase (GD1BS)
   CMP-N-acetyl-beta-neuraminate(2-) + ganglioside GM1 ⇌ CMP + GD1b + proton  (cytosol)
   Genes: WP_000348074.1 or SEEERB17_RS36030

2. GD2 synthase (GD2S)
   N-Acetyl-D-galactosaminyl-1,4-beta-N-acetylneuraminyl-2,3-alpha-D- galactosyl-1,4-beta-D-glucosylceramide + CMP-N-acetyl-beta-neuraminate(2-) ⇌ CMP + GD2 + proton  (cytosol)
   Genes: WP_000348074.1 or SEEERB17_RS36030

3. GQ1 synthase (GQ1S)
   CMP-N-acetyl-beta-neuraminate(2-) + GT1a ⇌ CMP + GQ1 + proton  (cytosol)
   Genes: SEEERB17_RS36030 or WP_000348074.1

4. GT1b synthase (GT1BS)
   CMP-N-acetyl-beta-neuraminate(2-) + N-acetylneuraminosyl-D-galactosyl-N-acetyl-D-galactosaminyl-(N-acetylneuraminosyl)-D-galactosyl-D-glucosylceramide dianion ⇌ CMP + GT1b + proton  (cytosol)
   Genes: SEEERB17_RS36030 or WP_000348074.1

Genes: WP_000348074.1, SEEERB17_RS36030